Organism: Rattus norvegicus
Category: Metabolic

## Description
A triglyceride (TG, triacylglycerol, TAG, or triacylglyceride) is an ester derived from glycerol and three fatty acids. Triglycerides are the main constituents of body fat in humans and other animals, as well as vegetable fat. They are also present in the blood to enable the bidirectional transference of adipose fat and blood glucose from the liver, and are a major component of human skin oils (Wikipedia). De novo biosynthesis of triglycerides is also known as the phosphatidic acid pathway, and it is mainly associated with the liver and adipose tissue. All membrane-localized enzymes are coloured dark green in the image. First, dihydroxyacetone phosphate (or glycerone phosphate) from glycolysis is used by the cytosolic enzyme glycerol-3-phosphate dehydrogenase [NAD(+)] to synthesize sn-glycerol 3-phosphate. Second, the mitochondrial outer membrane enzyme glycerol-3-phosphate acyltransferase esterifies an acyl-group to the sn-1 position of sn-glycerol 3-phosphate to form 1-acyl-sn-glycerol 3-phosphate (lysophosphatidic acid or LPA). The next three steps are localized to the endoplasmic reticulum membrane. The enzyme 1-acyl-sn-glycerol-3-phosphate acyltransferase converts LPA into phosphatidic acid (1,2-diacyl-sn-glycerol 3-phosphate) by esterifying an acyl-group to the sn-2 position of the glycerol backbone. Next, magnesium-dependent phosphatidate phosphatase catalyzes the conversion of phosphatidic acid into diacylglycerol. Last, the enzyme diacylglycerol O-acyltransferase synthesizes triacylglycerol from diacylglycerol and a fatty acyl-CoA.

## Steps
1. NADH + Dihydroxyacetone phosphate + Hydrogen Ion => NAD + Glycerol 3-phosphate; catalysed by Glycerol-3-phosphate dehydrogenase [NAD(+)], cytoplasmic (Gpd1l)
2. Glycerol 3-phosphate + cis-Vaccenoyl-CoA => Coenzyme A + LPA(18:1(11Z)/0:0); catalysed by Glycerol-3-phosphate acyltransferase 2, mitochondrial (Gpat2)
3. Transport: LPA(18:1(11Z)/0:0) [Mitochondrial Outer Membrane] => LPA(18:1(11Z)/0:0) [Endoplasmic Reticulum Membrane]
4. alpha-Linolenoyl-CoA + LPA(18:1(11Z)/0:0) => Coenzyme A + PA(18:1(11Z)/18:3(9Z,12Z,15Z)); catalysed by 1-acylglycerol-3-phosphate O-acyltransferase 1
5. Water + PA(18:1(11Z)/18:3(9Z,12Z,15Z)) => DG(18:1(11Z)/18:3(9Z,12Z,15Z)/0:0) + Phosphate; catalysed by Lipin 2
6. Tetracosanoyl-CoA + DG(18:1(11Z)/18:3(9Z,12Z,15Z)/0:0) => Coenzyme A + TG(18:1(11Z)/18:3(9Z,12Z,15Z)/24:0); catalysed by Diacylglycerol O-acyltransferase (Dgat1)

## Linked pathways
Glycolysis via Dihydroxyacetone phosphate

## Proteins
Glycerol-3-phosphate dehydrogenase [NAD(+)] (Gpd1l, D3ZAP9); Glycerol-3-phosphate acyltransferase 2, mitochondrial (Gpat2, D3ZI76); 1-acylglycerol-3-phosphate O-acyltransferase 1; Lipin 2; Diacylglycerol O-acyltransferase 1 (Dgat1, Q9ERM3)

## Metabolites
Coenzyme A; DG(18:1(11Z)/18:3(9Z,12Z,15Z)/0:0); Dihydroxyacetone phosphate; Glycerol 3-phosphate; Hydrogen Ion; LPA(18:1(11Z)/0:0); NAD; NADH; PA(18:1(11Z)/18:3(9Z,12Z,15Z)); Phosphate; TG(18:1(11Z)/18:3(9Z,12Z,15Z)/24:0); Tetracosanoyl-CoA; Water; alpha-Linolenoyl-CoA; cis-Vaccenoyl-CoA

Pathway: De Novo Triacylglycerol Biosynthesis TG(18:1(11Z)/18:3(9Z,12Z,15Z)/24:0) (SMP0090221, PW091241)